Organism: Escherichia coli K-12 MG1655
Source: ECMDB

Reactions of these enzymes among the pathway's metabolites:
1. Dihydroxyacetone phosphate + Hydrogen Ion + NADPH => NADP + Glycerol 3-phosphate; enzyme: Glycerol-3-phosphate dehydrogenase [NAD(P)+] (gpsA)
2. DG(19:1(9Z)/18:1(9Z)/0:0) + Hydrogen Ion + Cytidine triphosphate => Pyrophosphate + CDP-DG(19:1(9Z)/18:1(9Z)); enzyme: Phosphatidate cytidylyltransferase (cdsA)
3. CDP-DG(19:1(9Z)/18:1(9Z)) + Glycerol 3-phosphate => Hydrogen Ion + Cytidine monophosphate + PGP(18:1(9Z)/18:1(9Z)); enzyme: CDP-diacylglycerol--glycerol-3-phosphate 3-phosphatidyltransferase (pgsA)
4. CDP-DG(19:1(9Z)/18:1(9Z)) + Glycerol 3-phosphate => PGP(16:0/16:0) + Cytidine monophosphate + Hydrogen Ion; enzyme: CDP-diacylglycerol--glycerol-3-phosphate 3-phosphatidyltransferase (pgsA)
5. PGP(16:0/16:0) + Water => PG(16:0/16:0) + Phosphate; enzyme: Phosphatidylglycerophosphatase A (pgpA), Phosphatidylglycerophosphatase B (pgpB)

Proteins:
1-acyl-sn-glycerol-3-phosphate acyltransferase (plsC, b3018, P26647); Acyl carrier protein (acpP, b1094, P0A6A8); CDP-diacylglycerol--glycerol-3-phosphate 3-phosphatidyltransferase (pgsA, b1912, P0ABF8); CDP-diacylglycerol--serine O-phosphatidyltransferase (pssA, b2585, P23830); Cardiolipin synthase C (clsC, b1046, P75919); Glycerol-3-phosphate acyltransferase (plsB, b4041, P0A7A7); Glycerol-3-phosphate dehydrogenase [NAD(P)+] (gpsA, b3608, P0A6S7); Phosphatidate cytidylyltransferase (cdsA, b0175, P0ABG1); Phosphatidylglycerophosphatase A (pgpA, b0418, P18200); Phosphatidylglycerophosphatase B (pgpB, b1278, P0A924); Phosphatidylserine decarboxylase proenzyme (psd, b4160, P0A8K1)

Metabolites:
CDP-DG(19:1(9Z)/18:1(9Z)); CL(16:1(9Z)/16:0/16:0/19:0cycv8c); Carbon dioxide; Coenzyme A; Cytidine monophosphate; Cytidine triphosphate; DG(19:1(9Z)/18:1(9Z)/0:0); Dihydroxyacetone phosphate; Ethanolamine; Glycerol 3-phosphate; Hydrogen ion; L-Serine; LPA(18:1(9Z)/0:0); NADP; NADPH; Octadecenoyl-CoA (N-C18:1CoA); PE(16:1(9Z)/19:iso); PG(16:0/16:0); PGP(16:0/16:0); PGP(18:1(9Z)/18:1(9Z)); PS(16:1(9Z)/19:iso); PS(19:iso/18:1(9Z)); Phosphate; Pyrophosphate; Stearoyl-CoA; Water

Pathway: phospholipid biosynthesis CL(16:1(9Z)/16:0/16:0/19:0cycv8c) (PW001480)